One subsystem of NT5046 (franciscozorrilla/melanie_screen_GEMs), a genome-scale metabolic model of an organism or community that the file does not name: 112 reactions and 136 genes.
The model file names no subsystems; reactions are grouped by the subsystem or pathway that their identifiers have in BiGG, VMH, KEGG or MetaCyc, so a group may be only a fragment of its pathway.

1. 2  hydroxymethyl phenol transport inout via proton symport
   H+ [extracellular space] + 2 Hydroxymethyl phenol [extracellular space] ⇌ H+ [cytosol] + 2 Hydroxymethyl phenol [cytosol]

2. 2 Phosphoglycolate transport inout via proton symport
   H+ [extracellular space] + 2-Phosphoglycolate [extracellular space] ⇌ 2-Phosphoglycolate [cytosol] + H+ [cytosol]

3. 5 Methylthio D ribose transport inout via proton symport
   5-Methylthio-D-ribose [extracellular space] + H+ [extracellular space] ⇌ 5-Methylthio-D-ribose [cytosol] + H+ [cytosol]

4. 6 Phospho D gluconate transport inout via proton symport
   H+ [extracellular space] + 6-Phospho-D-gluconate [extracellular space] ⇌ 6-Phospho-D-gluconate [cytosol] + H+ [cytosol]

5. L arabinitol transport via passive diffusion
   L Arabinitol [extracellular space] ⇌ L Arabinitol [cytosol]

6. N-Acetyl-D-glucosamine transport via PEP:Pyr PTS
   Phosphoenolpyruvate [cytosol] + N-Acetyl-D-glucosamine [extracellular space] → N-Acetyl-D-glucosamine 6-phosphate [cytosol] + Pyruvate [cytosol]
   Genes: NZ_CP027002_1_2115 or (NZ_CP027002_1_195 and NZ_CP027002_1_196) or (NZ_CP027002_1_195 and NZ_CP027002_1_196 and NZ_CP027002_1_2115)

7. L-alanine transport via ABC system
   ATP [cytosol] + H2O [cytosol] + L-Alanine [extracellular space] → ADP [cytosol] + L-Alanine [cytosol] + H+ [cytosol] + Phosphate [cytosol]
   Genes: NZ_CP027002_1_3435

8. L-arabinose transport via ABC system, EC 3.6.3.17
   ATP [cytosol] + H2O [cytosol] + L-Arabinose [extracellular space] → ADP [cytosol] + L-Arabinose [cytosol] + H+ [cytosol] + Phosphate [cytosol]
   Genes: NZ_CP027002_1_2954 or (NZ_CP027002_1_1667 and NZ_CP027002_1_1683 and NZ_CP027002_1_867)

9. L-arabinose transport via proton symport
   L-Arabinose [extracellular space] + H+ [extracellular space] ⇌ L-Arabinose [cytosol] + H+ [cytosol]
   Genes: NZ_CP027002_1_961

10. Arbutin transport via PEPPyr PTS
   Phosphoenolpyruvate [cytosol] + Arbutin [extracellular space] → Arbutin 6-phosphate [cytosol] + Pyruvate [cytosol]
   Genes: NZ_CP027002_1_1587 and NZ_CP027002_1_195 and NZ_CP027002_1_196

11. L aspartate reversible transport via proton symport
   L-Aspartate [extracellular space] + H+ [extracellular space] ⇌ L-Aspartate [cytosol] + H+ [cytosol]
   Genes: NZ_CP027002_1_2420

12. Calcium efflux  via ABC system, EC 3.6.3, 3.6.3.8
   ATP [cytosol] + Calcium [cytosol] + H2O [cytosol] → ADP [cytosol] + H+ [cytosol] + Phosphate [cytosol] + Calcium [extracellular space]
   Genes: NZ_CP027002_1_807

13. Cadmium transport out via ABC system, EC 3.6.3.46
   ATP [cytosol] + Cadmium [cytosol] + H2O [cytosol] → ADP [cytosol] + H+ [cytosol] + Phosphate [cytosol] + Cadmium [extracellular space]
   Genes: NZ_CP027002_1_2261 or NZ_CP027002_1_3339

14. Oligo-cellulose (6) transport via ABC system
   ATP [cytosol] + H2O [cytosol] + Cellulose (n=6 repeating units) [extracellular space] → ADP [cytosol] + H+ [cytosol] + Phosphate [cytosol] + Cellulose (n=6 repeating units) [cytosol]

15. Choline transport via ABC system
   ATP [cytosol] + H2O [cytosol] + Choline [extracellular space] → ADP [cytosol] + Choline [cytosol] + H+ [cytosol] + Phosphate [cytosol]
   Genes: (NZ_CP027002_1_2840 and NZ_CP027002_1_2853) or (NZ_CP027002_1_2840 and NZ_CP027002_1_2870)

16. Diacetyl transport out via proton antiport
   H+ [extracellular space] + Diacetyl [cytosol] → H+ [cytosol] + Diacetyl [extracellular space]

17. D-alanine transport via proton symport
   D-Alanine [extracellular space] + H+ [extracellular space] ⇌ D-Alanine [cytosol] + H+ [cytosol]
   Genes: NZ_CP027002_1_1559

18. Dodecanoate transport via proton symport
   Dodecanoate (n-C12:0) [periplasm] + H+ [periplasm] → Dodecanoate (n-C12:0) [cytosol] + H+ [cytosol]

19. Dextrin transport in via proton symport
   H+ [extracellular space] + Dextrin [extracellular space] → H+ [cytosol] + Dextrin [cytosol]

20. Dipeptide transport via ABC system  cgly
   ATP [cytosol] + H2O [cytosol] + Cys-Gly [extracellular space] → ADP [cytosol] + Cys-Gly [cytosol] + H+ [cytosol] + Phosphate [cytosol]
   Genes: NZ_CP027002_1_1099 and NZ_CP027002_1_1101 and NZ_CP027002_1_1102

21. Iron (II) transport via ABC system
   ATP [cytosol] + H2O [cytosol] + Fe2+ [extracellular space] → ADP [cytosol] + Fe2+ [cytosol] + H+ [cytosol] + Phosphate [cytosol]
   Genes: NZ_CP027002_1_1206 or NZ_CP027002_1_2273 or NZ_CP027002_1_633 or (NZ_CP027002_1_1754 and NZ_CP027002_1_318) or (NZ_CP027002_1_3324 and NZ_CP027002_1_3325)

22. Iron (III) transport via ABC system, EC 3.6.3.30
   ATP [cytosol] + H2O [cytosol] + Fe3+ [extracellular space] → ADP [cytosol] + Fe3+ [cytosol] + H+ [cytosol] + Phosphate [cytosol]
   Genes: NZ_CP027002_1_588 or (NZ_CP027002_1_1754 and NZ_CP027002_1_318)

23. Iron  III  dicitrate transport via ABC system
   ATP [cytosol] + H2O [cytosol] + 2 Citrate [extracellular space] + Fe3+ [extracellular space] → ADP [cytosol] + 2 Citrate [cytosol] + Fe3+ [cytosol] + H+ [cytosol] + Phosphate [cytosol]
   Genes: NZ_CP027002_1_280

24. Folate transport via proton simport
   H+ [extracellular space] + Folate [extracellular space] ⇌ H+ [cytosol] + Folate [cytosol]

25. D-fructose transport via PEP:Pyr PTS
   Phosphoenolpyruvate [cytosol] + D-Fructose [extracellular space] → D-Fructose 1-phosphate [cytosol] + Pyruvate [cytosol]
   Genes: NZ_CP027002_1_3443 or NZ_CP027002_1_987 or (NZ_CP027002_1_195 and NZ_CP027002_1_196) or (NZ_CP027002_1_195 and NZ_CP027002_1_196 and NZ_CP027002_1_987) or (NZ_CP027002_1_1807 and NZ_CP027002_1_195 and NZ_CP027002_1_196 and NZ_CP027002_1_2547 and NZ_CP027002_1_2549 and NZ_CP027002_1_2882)

26. D-galactose transport via ABC system, EC 3.6.3.17
   ATP [cytosol] + H2O [cytosol] + D-Galactose [extracellular space] → ADP [cytosol] + D-Galactose [cytosol] + H+ [cytosol] + Phosphate [cytosol]
   Genes: NZ_CP027002_1_2978 or (NZ_CP027002_1_1212 and NZ_CP027002_1_1666)

27. Galactomannan transport via ABC system
   ATP [cytosol] + H2O [cytosol] + Galactomannan(n=4 repeat units mannose, alpha-1,4 man) [extracellular space] → ADP [cytosol] + H+ [cytosol] + Phosphate [cytosol] + Galactomannan(n=4 repeat units mannose, alpha-1,4 man) [cytosol]
   Genes: NZ_CP027002_1_1227 and NZ_CP027002_1_1228

28. Galactomannan transport via ABC system
   ATP [cytosol] + H2O [cytosol] + Galactomannan(n=6 repeat units mannose, alpha-1,4 man) [extracellular space] → ADP [cytosol] + H+ [cytosol] + Phosphate [cytosol] + Galactomannan(n=6 repeat units mannose, alpha-1,4 man) [cytosol]
   Genes: NZ_CP027002_1_1227 and NZ_CP027002_1_1228

29. Galactitol transport via PEP:Pyr PTS
   Phosphoenolpyruvate [cytosol] + Galactitol [extracellular space] → Galactitol 1-phosphate [cytosol] + Pyruvate [cytosol]
   Genes: NZ_CP027002_1_195 and NZ_CP027002_1_196

30. D-galacturonate transport via proton symport, reversible
   D-Galacturonate [extracellular space] + H+ [extracellular space] ⇌ D-Galacturonate [cytosol] + H+ [cytosol]

31. D-glucosamine transport via PEP:Pyr PTS
   Phosphoenolpyruvate [cytosol] + D-Glucosamine [extracellular space] → D-Glucosamine 6-phosphate [cytosol] + Pyruvate [cytosol]
   Genes: (NZ_CP027002_1_195 and NZ_CP027002_1_196 and NZ_CP027002_1_2116) or (NZ_CP027002_1_1806 and NZ_CP027002_1_1807 and NZ_CP027002_1_195 and NZ_CP027002_1_196 and NZ_CP027002_1_2547)

32. D-glucose transport via ABC system, EC 3.6.3.17
   ATP [cytosol] + H2O [cytosol] + D-Glucose [extracellular space] → ADP [cytosol] + D-Glucose [cytosol] + H+ [cytosol] + Phosphate [cytosol]
   Genes: (NZ_CP027002_1_1212 and NZ_CP027002_1_1666) or (NZ_CP027002_1_1665 and NZ_CP027002_1_2318)

33. Glucomannan transport via ABC system
   ATP [cytosol] + H2O [cytosol] + Glucomannan (n=4 repeat units, glc beta-1,4 man) [extracellular space] → ADP [cytosol] + H+ [cytosol] + Phosphate [cytosol] + Glucomannan (n=4 repeat units, glc beta-1,4 man) [cytosol]
   Genes: NZ_CP027002_1_1227 and NZ_CP027002_1_1228

34. Glucomannan transport via ABC system
   ATP [cytosol] + H2O [cytosol] + Glucomannan (n=6 repeat units, glc beta-1,4 man) [extracellular space] → ADP [cytosol] + H+ [cytosol] + Phosphate [cytosol] + Glucomannan (n=6 repeat units, glc beta-1,4 man) [cytosol]
   Genes: NZ_CP027002_1_1227 and NZ_CP027002_1_1228

35. D-gluconate transport via proton symport, reversible
   D-Gluconate [extracellular space] + H+ [extracellular space] ⇌ D-Gluconate [cytosol] + H+ [cytosol]
   Genes: NZ_CP027002_1_649

36. D-glucose transport via PEP:Pyr PTS
   Phosphoenolpyruvate [cytosol] + D-Glucose [extracellular space] → D-Glucose 6-phosphate [cytosol] + Pyruvate [cytosol]
   Genes: NZ_CP027002_1_889 or (NZ_CP027002_1_195 and NZ_CP027002_1_196) or (NZ_CP027002_1_195 and NZ_CP027002_1_196 and NZ_CP027002_1_889) or (NZ_CP027002_1_1806 and NZ_CP027002_1_1807 and NZ_CP027002_1_195 and NZ_CP027002_1_196 and NZ_CP027002_1_2547)

37. L-glutamine transport via ABC system, EC 3.6.3.21
   ATP [cytosol] + H2O [cytosol] + L-Glutamine [extracellular space] → ADP [cytosol] + L-Glutamine [cytosol] + H+ [cytosol] + Phosphate [cytosol]
   Genes: NZ_CP027002_1_1616 or NZ_CP027002_1_798 or (NZ_CP027002_1_138 and NZ_CP027002_1_1388) or (NZ_CP027002_1_798 and NZ_CP027002_1_799)

38. L-glutamate transport via ABC system, EC 3.6.3.21
   ATP [cytosol] + H2O [cytosol] + L-Glutamate [extracellular space] → ADP [cytosol] + L-Glutamate [cytosol] + H+ [cytosol] + Phosphate [cytosol]
   Genes: NZ_CP027002_1_1616 and NZ_CP027002_1_1617

39. L glutamate transport via proton symport  reversible
   L-Glutamate [extracellular space] + H+ [extracellular space] ⇌ L-Glutamate [cytosol] + H+ [cytosol]
   Genes: NZ_CP027002_1_2420

40. Glucan transport via ATP transporter
   ATP [cytosol] + H2O [cytosol] + Beta-1,3/1,4-glucan (Barley, n=6, Glc beta1->3,4 Glc) [extracellular space] → ADP [cytosol] + H+ [cytosol] + Phosphate [cytosol] + Beta-1,3/1,4-glucan (Barley, n=6, Glc beta1->3,4 Glc) [cytosol]

41. Glucan transport via ATP transporter
   ATP [cytosol] + H2O [cytosol] + Beta-1,3/1,4-glucan (Barley, n=4, Glc beta1->3,4 Glc) [extracellular space] → ADP [cytosol] + H+ [cytosol] + Phosphate [cytosol] + Beta-1,3/1,4-glucan (Barley, n=4, Glc beta1->3,4 Glc) [cytosol]

42. Na+/glutamate symport
   L-Glutamate [extracellular space] + Sodium [extracellular space] → L-Glutamate [cytosol] + Sodium [cytosol]
   Genes: NZ_CP027002_1_2420

43. Glycine betaine transport via ABC system
   ATP [cytosol] + H2O [cytosol] + Glycine betaine [extracellular space] → ADP [cytosol] + Glycine betaine [cytosol] + H+ [cytosol] + Phosphate [cytosol]
   Genes: NZ_CP027002_1_2870 or (NZ_CP027002_1_2840 and NZ_CP027002_1_2853) or (NZ_CP027002_1_2840 and NZ_CP027002_1_2870)

44. Glycine betaine transport via proton symport, reversible
   Glycine betaine [extracellular space] + H+ [extracellular space] ⇌ Glycine betaine [cytosol] + H+ [cytosol]

45. Sn-Glycerol 3-phosphate transport via ABC system, EC 3.6.3.20
   ATP [cytosol] + H2O [cytosol] + Glycerol 3-phosphate [extracellular space] → ADP [cytosol] + Glycerol 3-phosphate [cytosol] + H+ [cytosol] + Phosphate [cytosol]
   Genes: (NZ_CP027002_1_2052 and NZ_CP027002_1_3298) or (NZ_CP027002_1_2313 and NZ_CP027002_1_2314) or (NZ_CP027002_1_2313 and NZ_CP027002_1_2315) or (NZ_CP027002_1_1213 and NZ_CP027002_1_1214 and NZ_CP027002_1_2127)

46. Hexadecanoate transport via proton symport
   H+ [periplasm] + Hexadecanoate (n-C16:0) [periplasm] → H+ [cytosol] + Hexadecanoate (n-C16:0) [cytosol]

47. L-histidine transport via ABC system, EC 3.6.3.21
   ATP [cytosol] + H2O [cytosol] + L-Histidine [extracellular space] → ADP [cytosol] + H+ [cytosol] + L-Histidine [cytosol] + Phosphate [cytosol]
   Genes: NZ_CP027002_1_971

48. Hydroquinone transport inout via proton symport
   H+ [extracellular space] + Hydroquinone [extracellular space] ⇌ H+ [cytosol] + Hydroquinone [cytosol]

49. L-isoleucine transport via ABC system
   ATP [cytosol] + H2O [cytosol] + L-Isoleucine [extracellular space] → ADP [cytosol] + H+ [cytosol] + L-Isoleucine [cytosol] + Phosphate [cytosol]
   Genes: NZ_CP027002_1_3435

50. L isoleucine reversible transport via proton symport
   H+ [extracellular space] + L-Isoleucine [extracellular space] ⇌ H+ [cytosol] + L-Isoleucine [cytosol]
   Genes: NZ_CP027002_1_299

51. Inositol transport in via ABC transport
   ATP [cytosol] + H2O [cytosol] + Myo-Inositol [extracellular space] → ADP [cytosol] + H+ [cytosol] + Myo-Inositol [cytosol] + Phosphate [cytosol]
   Genes: NZ_CP027002_1_1242

52. Potassium ABC transporter, EC 3.6.3.12
   ATP [cytosol] + H2O [cytosol] + Potassium [extracellular space] → ADP [cytosol] + H+ [cytosol] + Potassium [cytosol] + Phosphate [cytosol]
   Genes: NZ_CP027002_1_900 and NZ_CP027002_1_901 and NZ_CP027002_1_902

53. Lactose transport via ABC system (import)
   ATP [cytosol] + H2O [cytosol] + Lactose [extracellular space] → ADP [cytosol] + H+ [cytosol] + Lactose [cytosol] + Phosphate [cytosol]
   Genes: NZ_CP027002_1_2313

54. L-leucine transport via ABC system
   ATP [cytosol] + H2O [cytosol] + L-Leucine [extracellular space] → ADP [cytosol] + H+ [cytosol] + L-Leucine [cytosol] + Phosphate [cytosol]
   Genes: NZ_CP027002_1_3435

55. L leucine reversible transport via proton symport
   H+ [extracellular space] + L-Leucine [extracellular space] ⇌ H+ [cytosol] + L-Leucine [cytosol]
   Genes: NZ_CP027002_1_299

56. Laminoribiose transport via ABC-transporter
   ATP [cytosol] + H2O [cytosol] + Laminaribiose [extracellular space] → ADP [cytosol] + H+ [cytosol] + Phosphate [cytosol] + Laminaribiose [cytosol]
   Genes: NZ_CP027002_1_1212 and NZ_CP027002_1_1666

57. Malate HNa lactate antiporter
   L-Lactate [cytosol] + Sodium [cytosol] + 2 H+ [extracellular space] + L-Malate [extracellular space] → 2 H+ [cytosol] + L-Malate [cytosol] + L-Lactate [extracellular space] + Sodium [extracellular space]
   Genes: NZ_CP027002_1_1381

58. Maltose transport via ABC system, EC 3.6.3.19
   ATP [cytosol] + H2O [cytosol] + Maltose [extracellular space] → ADP [cytosol] + H+ [cytosol] + Maltose [cytosol] + Phosphate [cytosol]
   Genes: NZ_CP027002_1_1212 or (NZ_CP027002_1_1212 and NZ_CP027002_1_1666) or (NZ_CP027002_1_1213 and NZ_CP027002_1_1214) or (NZ_CP027002_1_1665 and NZ_CP027002_1_2318) or (NZ_CP027002_1_1751 and NZ_CP027002_1_2323) or (NZ_CP027002_1_3373 and NZ_CP027002_1_867) or (NZ_CP027002_1_1212 and NZ_CP027002_1_1348 and NZ_CP027002_1_1700) or (NZ_CP027002_1_1213 and NZ_CP027002_1_1214 and NZ_CP027002_1_2127)

59. MALTHPabc
   ATP [cytosol] + H2O [cytosol] + Maltoheptaose [extracellular space] → ADP [cytosol] + H+ [cytosol] + Maltoheptaose [cytosol] + Phosphate [cytosol]
   Genes: NZ_CP027002_1_1665 and NZ_CP027002_1_2318

60. Maltohexaose transport via ABC system
   ATP [cytosol] + H2O [cytosol] + Maltohexaose [extracellular space] → ADP [cytosol] + H+ [cytosol] + Maltohexaose [cytosol] + Phosphate [cytosol]
   Genes: NZ_CP027002_1_1751 and NZ_CP027002_1_2323

61. Maltotriose transport via ABC system, EC 3.6.3
   ATP [cytosol] + H2O [cytosol] + Maltotriose [extracellular space] → ADP [cytosol] + H+ [cytosol] + Maltotriose [cytosol] + Phosphate [cytosol]
   Genes: NZ_CP027002_1_1212 or (NZ_CP027002_1_1212 and NZ_CP027002_1_1666) or (NZ_CP027002_1_1751 and NZ_CP027002_1_2323)

62. D-mannose transport via PEP:Pyr PTS
   Phosphoenolpyruvate [cytosol] + D-Mannose [extracellular space] → D-Mannose 6-phosphate [cytosol] + Pyruvate [cytosol]
   Genes: (NZ_CP027002_1_195 and NZ_CP027002_1_196) or (NZ_CP027002_1_1806 and NZ_CP027002_1_1807 and NZ_CP027002_1_195 and NZ_CP027002_1_196 and NZ_CP027002_1_2547)

63. Melibiose transport via ABC system (import)
   ATP [cytosol] + H2O [cytosol] + Melibiose [extracellular space] → ADP [cytosol] + H+ [cytosol] + Melibiose [cytosol] + Phosphate [cytosol]
   Genes: NZ_CP027002_1_1212 and NZ_CP027002_1_1666

64. L-methionine transport via ABC system
   ATP [cytosol] + H2O [cytosol] + L-Methionine [extracellular space] → ADP [cytosol] + H+ [cytosol] + L-Methionine [cytosol] + Phosphate [cytosol]
   Genes: NZ_CP027002_1_798 or (NZ_CP027002_1_2306 and NZ_CP027002_1_2307 and NZ_CP027002_1_2308)

65. L methionine S oxide transport via ABC system
   ATP [cytosol] + H2O [cytosol] + L Methionine S oxide [extracellular space] → ADP [cytosol] + H+ [cytosol] + Phosphate [cytosol] + L Methionine S oxide [cytosol]
   Genes: NZ_CP027002_1_798 or (NZ_CP027002_1_2306 and NZ_CP027002_1_2307 and NZ_CP027002_1_2308)

66. L methionine R oxide transport via ABC system
   ATP [cytosol] + H2O [cytosol] + L methionine R oxide [extracellular space] → ADP [cytosol] + H+ [cytosol] + Phosphate [cytosol] + L methionine R oxide [cytosol]
   Genes: NZ_CP027002_1_798 or (NZ_CP027002_1_2306 and NZ_CP027002_1_2307 and NZ_CP027002_1_2308)

67. Magnesium transport in/out via permease (no H+)
   Magnesium [extracellular space] → Magnesium [cytosol]
   Genes: NZ_CP027002_1_3158 or NZ_CP027002_1_3310 or NZ_CP027002_1_388

68. Manganese transport via ABC system, EC 3.6.3.35
   ATP [cytosol] + H2O [cytosol] + Mn2+ [extracellular space] → ADP [cytosol] + H+ [cytosol] + Mn2+ [cytosol] + Phosphate [cytosol]
   Genes: NZ_CP027002_1_1165 or NZ_CP027002_1_1388 or NZ_CP027002_1_3379

69. Manganese transport in via proton symport
   H+ [extracellular space] + Mn2+ [extracellular space] → H+ [cytosol] + Mn2+ [cytosol]
   Genes: NZ_CP027002_1_2248

70. Molybdate transport via ABC system, EC 3.6.3.29
   ATP [cytosol] + H2O [cytosol] + Molybdate [extracellular space] → ADP [cytosol] + H+ [cytosol] + Molybdate [cytosol] + Phosphate [cytosol]
   Genes: NZ_CP027002_1_3177 or (NZ_CP027002_1_3177 and NZ_CP027002_1_3178 and NZ_CP027002_1_3179)

71. Methanesulfonate transport via ABC system
   ATP [cytosol] + H2O [cytosol] + Methanesulfonate [extracellular space] → ADP [cytosol] + H+ [cytosol] + Methanesulfonate [cytosol] + Phosphate [cytosol]
   Genes: NZ_CP027002_1_1141 and NZ_CP027002_1_1142

72. NADH: quinone oxidoreductas, NQR-type
   4 H+ [cytosol] + Sodium [cytosol] + NADH [cytosol] + Ubiquinone-8 [cytosol] → NAD+ [cytosol] + Ubiquinol-8 [cytosol] + 3 H+ [periplasm] + Sodium [periplasm]
   Genes: NZ_CP027002_1_624

73. Sodium proton antiporter (H:NA is 2)
   Sodium [cytosol] + 2 H+ [extracellular space] → 2 H+ [cytosol] + Sodium [extracellular space]
   Genes: NZ_CP027002_1_1472

74. Nitrite transport in via proton symport, reversible
   H+ [extracellular space] + Nitrite [extracellular space] ⇌ H+ [cytosol] + Nitrite [cytosol]
   Genes: NZ_CP027002_1_173

75. Octadecanoate transport via proton symport
   H+ [periplasm] + Octadecanoate (n-C18:0) [periplasm] → H+ [cytosol] + Octadecanoate (n-C18:0) [cytosol]

76. Octadecenoate transport via proton symport
   H+ [periplasm] + Octadecenoate (n-C18:1) [periplasm] → H+ [cytosol] + Octadecenoate (n-C18:1) [cytosol]

77. Oxalate transport in via proton symport
   H+ [extracellular space] + Oxalate [extracellular space] → H+ [cytosol] + Oxalate [cytosol]

78. Phosphate transport via ABC system, EC 3.6.3.27
   ATP [cytosol] + H2O [cytosol] + Phosphate [extracellular space] → ADP [cytosol] + H+ [cytosol] + 2 Phosphate [cytosol]
   Genes: NZ_CP027002_1_3008 or (NZ_CP027002_1_3005 and NZ_CP027002_1_3007) or (NZ_CP027002_1_3005 and NZ_CP027002_1_3008) or (NZ_CP027002_1_3005 and NZ_CP027002_1_3006 and NZ_CP027002_1_3007 and NZ_CP027002_1_3008)

79. Phosphate transport in/out via three Na+ symporter
   3 Sodium [extracellular space] + Phosphate [extracellular space] → 3 Sodium [cytosol] + Phosphate [cytosol]
   Genes: NZ_CP027002_1_3004

80. L-proline transport via ABC system
   ATP [cytosol] + H2O [cytosol] + L-Proline [extracellular space] → ADP [cytosol] + H+ [cytosol] + Phosphate [cytosol] + L-Proline [cytosol]
   Genes: NZ_CP027002_1_2870 or NZ_CP027002_1_971 or (NZ_CP027002_1_2840 and NZ_CP027002_1_2853) or (NZ_CP027002_1_2840 and NZ_CP027002_1_2870) or (NZ_CP027002_1_2852 and NZ_CP027002_1_971)

81. Putrescine transport via ABC system, EC 3.6.3.31
   ATP [cytosol] + H2O [cytosol] + Putrescine [extracellular space] → ADP [cytosol] + H+ [cytosol] + Phosphate [cytosol] + Putrescine [cytosol]
   Genes: NZ_CP027002_1_1871 or NZ_CP027002_1_2870 or NZ_CP027002_1_344 or (NZ_CP027002_1_264 and NZ_CP027002_1_344)

82. Riboflavin transport in via proton symport
   H+ [extracellular space] + Riboflavin [extracellular space] → H+ [cytosol] + Riboflavin [cytosol]
   Genes: NZ_CP027002_1_2809

83. L-rhamnose transport (ATP-dependent)
   ATP [cytosol] + H2O [cytosol] + L-Rhamnose [extracellular space] → ADP [cytosol] + H+ [cytosol] + Phosphate [cytosol] + L-Rhamnose [cytosol]
   Genes: NZ_CP027002_1_1227 and NZ_CP027002_1_1228 and NZ_CP027002_1_1229

84. Ferredoxin:NAD oxidoreductase ( 2 protons traslocation)
   3 H+ [cytosol] + NAD+ [cytosol] + Ferredoxin (reduced form 4:2) [cytosol] → NADH [cytosol] + 2 H+ [extracellular space] + Ferredoxin (oxidized form 4:2) [cytosol]
   Genes: NZ_CP027002_1_754 and NZ_CP027002_1_755 and NZ_CP027002_1_756 and NZ_CP027002_1_758 and NZ_CP027002_1_759

85. Salicin transport via PEP:Pyr PTS
   Phosphoenolpyruvate [cytosol] + Salicin [extracellular space] → Pyruvate [cytosol] + Salicin 6-phosphate [cytosol]
   Genes: NZ_CP027002_1_1587 and NZ_CP027002_1_195 and NZ_CP027002_1_196

86. Spermidine transport via ABC system, EC 3.6.3.31
   ATP [cytosol] + H2O [cytosol] + Spermidine [extracellular space] → ADP [cytosol] + H+ [cytosol] + Phosphate [cytosol] + Spermidine [cytosol]
   Genes: NZ_CP027002_1_1871 or NZ_CP027002_1_344 or (NZ_CP027002_1_264 and NZ_CP027002_1_344) or (NZ_CP027002_1_263 and NZ_CP027002_1_264 and NZ_CP027002_1_265)

87. Sulfur diffusion
   Sulfur [extracellular space] ⇌ Sulfur [cytosol]
   Genes: none (spontaneous)

88. Sucrose transport via PEP:Pyr PTS
   Phosphoenolpyruvate [cytosol] + Sucrose [extracellular space] → Pyruvate [cytosol] + Sucrose 6-phosphate [cytosol]
   Genes: NZ_CP027002_1_2836 or (NZ_CP027002_1_195 and NZ_CP027002_1_196) or (NZ_CP027002_1_195 and NZ_CP027002_1_196 and NZ_CP027002_1_2836)

89. Sucrose ABC transporter (periplasm)
   ATP [cytosol] + H2O [cytosol] + Sucrose [periplasm] → ADP [cytosol] + H+ [cytosol] + Phosphate [cytosol] + Sucrose [cytosol]
   Genes: NZ_CP027002_1_2050 and NZ_CP027002_1_2323

90. Sulfate transport via ABC system, EC 3.6.3.25
   ATP [cytosol] + H2O [cytosol] + Sulfate [extracellular space] → ADP [cytosol] + H+ [cytosol] + Phosphate [cytosol] + Sulfate [cytosol]
   Genes: NZ_CP027002_1_1871 or NZ_CP027002_1_2870

91. Trehalose  transport via ABC system
   ATP [cytosol] + H2O [cytosol] + Trehalose [extracellular space] → ADP [cytosol] + H+ [cytosol] + Phosphate [cytosol] + Trehalose [cytosol]
   Genes: NZ_CP027002_1_1212 or (NZ_CP027002_1_1665 and NZ_CP027002_1_2318)

92. Trehalose transport via PEP:Pyr PTS, EC 2.7.1.69
   Phosphoenolpyruvate [cytosol] + Trehalose [extracellular space] → Pyruvate [cytosol] + Alpha,alpha'-Trehalose 6-phosphate [cytosol]
   Genes: (NZ_CP027002_1_195 and NZ_CP027002_1_196) or (NZ_CP027002_1_195 and NZ_CP027002_1_196 and NZ_CP027002_1_2836)

93. Thiosulfate transport via ABC system, EC 3.6.3.25
   ATP [cytosol] + H2O [cytosol] + Thiosulfate [extracellular space] → ADP [cytosol] + H+ [cytosol] + Phosphate [cytosol] + Thiosulfate [cytosol]
   Genes: NZ_CP027002_1_1871 or NZ_CP027002_1_2870

94. Tetradecanoate transport via proton symport
   H+ [periplasm] + Tetradecanoate (n-C14:0) [periplasm] → H+ [cytosol] + Tetradecanoate (n-C14:0) [cytosol]

95. Uracil transport in via proton symport
   H+ [extracellular space] + Uracil [extracellular space] → H+ [cytosol] + Uracil [cytosol]
   Genes: NZ_CP027002_1_29

96. Urate permease
   H+ [extracellular space] + Urate [extracellular space] ⇌ H+ [cytosol] + Urate [cytosol]
   Genes: NZ_CP027002_1_1084 or NZ_CP027002_1_3165

97. L-valine transport via ABC system
   ATP [cytosol] + H2O [cytosol] + L-Valine [extracellular space] → ADP [cytosol] + H+ [cytosol] + Phosphate [cytosol] + L-Valine [cytosol]
   Genes: NZ_CP027002_1_3435

98. L valine reversible transport via proton symport
   H+ [extracellular space] + L-Valine [extracellular space] ⇌ H+ [cytosol] + L-Valine [cytosol]
   Genes: NZ_CP027002_1_299

99. Xanthine transport in via proton symport
   H+ [extracellular space] + Xanthine [extracellular space] → H+ [cytosol] + Xanthine [cytosol]
   Genes: NZ_CP027002_1_1084 or NZ_CP027002_1_326

100. Xylotriose ABC transport
   ATP [cytosol] + H2O [cytosol] + Xylotriose [extracellular space] → ADP [cytosol] + H+ [cytosol] + Phosphate [cytosol] + Xylotriose [cytosol]

101. D-xylose transport via ABC system
   ATP [cytosol] + H2O [cytosol] + D-Xylose [extracellular space] → ADP [cytosol] + H+ [cytosol] + Phosphate [cytosol] + D-Xylose [cytosol]
   Genes: (NZ_CP027002_1_1227 and NZ_CP027002_1_1229) or (NZ_CP027002_1_1533 and NZ_CP027002_1_2977) or (NZ_CP027002_1_1665 and NZ_CP027002_1_2318) or (NZ_CP027002_1_2976 and NZ_CP027002_1_2977 and NZ_CP027002_1_2978)

102. Oligo-xylan ABC transport
   ATP [cytosol] + H2O [cytosol] + Xylan (4 backbone units, 1 glcur side chain) [extracellular space] → ADP [cytosol] + H+ [cytosol] + Phosphate [cytosol] + Xylan (4 backbone units, 1 glcur side chain) [cytosol]
   Genes: NZ_CP027002_1_1227 and NZ_CP027002_1_1229

103. Xylobiose ABC transport
   ATP [cytosol] + H2O [cytosol] + Xylobiose [extracellular space] → ADP [cytosol] + H+ [cytosol] + Phosphate [cytosol] + Xylobiose [cytosol]

104. Zinc transport via ABC system, EC 3.6.3.5
   ATP [cytosol] + H2O [cytosol] + Zinc [extracellular space] → ADP [cytosol] + H+ [cytosol] + Phosphate [cytosol] + Zinc [cytosol]
   Genes: NZ_CP027002_1_1165 or NZ_CP027002_1_1388 or NZ_CP027002_1_280 or NZ_CP027002_1_898

105. Acetoin transport via ABC system
   ATP [cytosol] + H2O [cytosol] + R Acetoin [extracellular space] → ADP [cytosol] + H+ [cytosol] + Phosphate [cytosol] + R Acetoin [cytosol]
   Genes: NZ_CP027002_1_2863 and NZ_CP027002_1_2865 and NZ_CP027002_1_3127

106. Acetoin efflux  via ABC system
   ATP [cytosol] + H2O [cytosol] + R Acetoin [cytosol] → ADP [cytosol] + H+ [cytosol] + Phosphate [cytosol] + R Acetoin [extracellular space]
   Genes: NZ_CP027002_1_2863 and NZ_CP027002_1_2865 and NZ_CP027002_1_3127

107. Cobalt transport via ABC system
   ATP [cytosol] + H2O [cytosol] + Co2+ [extracellular space] → ADP [cytosol] + Co2+ [cytosol] + H+ [cytosol] + Phosphate [cytosol]
   Genes: NZ_CP027002_1_280 or (NZ_CP027002_1_1118 and NZ_CP027002_1_1119) or (NZ_CP027002_1_1118 and NZ_CP027002_1_1119 and NZ_CP027002_1_1120) or (NZ_CP027002_1_2120 and NZ_CP027002_1_2121 and NZ_CP027002_1_2122)

108. Cobalt (Co+2) transport via diffusion (extracellular to cytoplasm)
   Co2+ [cytosol] ⇌ Co2+ [extracellular space]

109. Copper transport via ABC system, EC 3.6.3.4
   ATP [cytosol] + H2O [cytosol] + Cu2+ [extracellular space] → ADP [cytosol] + Cu2+ [cytosol] + H+ [cytosol] + Phosphate [cytosol]
   Genes: NZ_CP027002_1_3339

110. Copper export via ATPase, EC 3.6.3.4
   ATP [cytosol] + Cu2+ [cytosol] + H2O [cytosol] → ADP [cytosol] + H+ [cytosol] + Phosphate [cytosol] + Cu2+ [extracellular space]
   Genes: NZ_CP027002_1_1086 or NZ_CP027002_1_3339

111. D-ribose transport via ABC system, EC 3.6.3.17
   ATP [cytosol] + H2O [cytosol] + D-Ribose [extracellular space] → ADP [cytosol] + H+ [cytosol] + Phosphate [cytosol] + D-Ribose [cytosol]
   Genes: (NZ_CP027002_1_1665 and NZ_CP027002_1_2318) or (NZ_CP027002_1_2977 and NZ_CP027002_1_2978) or (NZ_CP027002_1_2133 and NZ_CP027002_1_2953 and NZ_CP027002_1_2978) or (NZ_CP027002_1_2427 and NZ_CP027002_1_2428 and NZ_CP027002_1_2429 and NZ_CP027002_1_2430) or (NZ_CP027002_1_2427 and NZ_CP027002_1_2978 and NZ_CP027002_1_2979 and NZ_CP027002_1_977)

112. D ribose transport out via ABC system
   ATP [cytosol] + H2O [cytosol] + D-Ribose [cytosol] → ADP [cytosol] + H+ [cytosol] + Phosphate [cytosol] + D-Ribose [extracellular space]
   Genes: NZ_CP027002_1_2427 and NZ_CP027002_1_2428 and NZ_CP027002_1_2429 and NZ_CP027002_1_2430

Genes: NZ_CP027002_1_2115, NZ_CP027002_1_195, NZ_CP027002_1_196, NZ_CP027002_1_2863, NZ_CP027002_1_2865, NZ_CP027002_1_3127, NZ_CP027002_1_3435, NZ_CP027002_1_2954, NZ_CP027002_1_1667, NZ_CP027002_1_1683, NZ_CP027002_1_867, NZ_CP027002_1_961, NZ_CP027002_1_1587, NZ_CP027002_1_2420, NZ_CP027002_1_807, NZ_CP027002_1_2261, NZ_CP027002_1_3339, NZ_CP027002_1_2840, NZ_CP027002_1_2853, NZ_CP027002_1_2870, NZ_CP027002_1_280, NZ_CP027002_1_1118, NZ_CP027002_1_1119, NZ_CP027002_1_1120, NZ_CP027002_1_2120, NZ_CP027002_1_2121, NZ_CP027002_1_2122, NZ_CP027002_1_1086, NZ_CP027002_1_1559, NZ_CP027002_1_1099, NZ_CP027002_1_1101, NZ_CP027002_1_1102, NZ_CP027002_1_1206, NZ_CP027002_1_2273, NZ_CP027002_1_633, NZ_CP027002_1_1754, NZ_CP027002_1_318, NZ_CP027002_1_3324, NZ_CP027002_1_3325, NZ_CP027002_1_588, NZ_CP027002_1_3443, NZ_CP027002_1_987, NZ_CP027002_1_1807, NZ_CP027002_1_2547, NZ_CP027002_1_2549, NZ_CP027002_1_2882, NZ_CP027002_1_2978, NZ_CP027002_1_1212, NZ_CP027002_1_1666, NZ_CP027002_1_1227, NZ_CP027002_1_1228, NZ_CP027002_1_2116, NZ_CP027002_1_1806, NZ_CP027002_1_1665, NZ_CP027002_1_2318, NZ_CP027002_1_649, NZ_CP027002_1_889, NZ_CP027002_1_1616, NZ_CP027002_1_798, NZ_CP027002_1_138, NZ_CP027002_1_1388, NZ_CP027002_1_799, NZ_CP027002_1_1617, NZ_CP027002_1_2052, NZ_CP027002_1_3298, NZ_CP027002_1_2313, NZ_CP027002_1_2314, NZ_CP027002_1_2315, NZ_CP027002_1_1213, NZ_CP027002_1_1214, NZ_CP027002_1_2127, NZ_CP027002_1_971, NZ_CP027002_1_299, NZ_CP027002_1_1242, NZ_CP027002_1_900, NZ_CP027002_1_901, NZ_CP027002_1_902, NZ_CP027002_1_1381, NZ_CP027002_1_1751, NZ_CP027002_1_2323, NZ_CP027002_1_3373, NZ_CP027002_1_1348, NZ_CP027002_1_1700, NZ_CP027002_1_2306, NZ_CP027002_1_2307, NZ_CP027002_1_2308, NZ_CP027002_1_3158, NZ_CP027002_1_3310, NZ_CP027002_1_388, NZ_CP027002_1_1165, NZ_CP027002_1_3379, NZ_CP027002_1_2248, NZ_CP027002_1_3177, NZ_CP027002_1_3178, NZ_CP027002_1_3179, NZ_CP027002_1_1141, NZ_CP027002_1_1142, NZ_CP027002_1_624, NZ_CP027002_1_1472, NZ_CP027002_1_173, NZ_CP027002_1_3008, NZ_CP027002_1_3005, NZ_CP027002_1_3007, NZ_CP027002_1_3006, NZ_CP027002_1_3004, NZ_CP027002_1_2852, NZ_CP027002_1_1871, NZ_CP027002_1_344, NZ_CP027002_1_264, NZ_CP027002_1_2977, NZ_CP027002_1_2133, NZ_CP027002_1_2953, NZ_CP027002_1_2427, NZ_CP027002_1_2428, NZ_CP027002_1_2429, NZ_CP027002_1_2430, NZ_CP027002_1_2979, NZ_CP027002_1_977, NZ_CP027002_1_2809, NZ_CP027002_1_1229, NZ_CP027002_1_754, NZ_CP027002_1_755, NZ_CP027002_1_756, NZ_CP027002_1_758, NZ_CP027002_1_759, NZ_CP027002_1_263, NZ_CP027002_1_265, NZ_CP027002_1_2836, NZ_CP027002_1_2050, NZ_CP027002_1_29, NZ_CP027002_1_1084, NZ_CP027002_1_3165, NZ_CP027002_1_326, NZ_CP027002_1_1533, NZ_CP027002_1_2976, NZ_CP027002_1_898

Subsystem: Transport